Model Exported from COBRA Toolbox (emilpaulitz/PCM): Glutathione metabolism
Organism: Arabidopsis thaliana
8 reactions and 8 genes.

1. Isocitrate:NADP+ oxidoreductase (decarboxylating) (R00267), EC 1.1.1.42
   NADP+ + Isocitrate <-> NADPH + CO2, carbon dioxide + alpha-Ketoglutarate, 2-Oxoglutarate  (chloroplast)
   Genes: lcl_JACBKZ010000002.1_prot_KAF5958687.1_2479

2. glutathione:NADP+ oxidoreductase (R00115), EC 1.8.1.7
   NADPH + H+, proton + Glutathione disulfide -> NADP+ + 2 Glutathione  (chloroplast)
   Genes: HYC85_024952

3. glutathione:hydrogen-peroxide oxidoreductase (R00274), EC 1.11.1.9
   Hydrogen peroxide + 2 Glutathione -> 2 H2O, water + Glutathione disulfide  (chloroplast)
   Genes: GPX7
   Note: Imported from aragem model, gpr from Uniprot

4. L-cysteinylglycine dipeptidase (R00899), EC 3.4.11.1, 3.4.11.2, 3.4.11.23, 3.4.13.-
   H2O, water + Cys-Gly -> Glycine + Cysteine  (chloroplast)
   Genes: AT4G30910 or LAP2
   Note: Imported from aragem model, gpr from Uniprot

5. gamma-L-glutamyl-L-cysteine:glycine ligase (ADP-forming) (R00497), EC 6.3.2.3
   Adenosine 5-triphosphate + Glycine + gamma-L-Glutamyl-L-cysteine -> Adenosine 5-diphosphate + Orthophosphate + Glutathione + 2 H+, proton  (chloroplast)
   Genes: GSH2
   Note: Imported from aragem model, gpr from Uniprot

6. glutathione:dehydroascorbate oxidoreductase (R01108), EC 1.8.5.1
   2 Glutathione + Dehydroascorbate -> Ascorbate + Glutathione disulfide  (chloroplast)
   Genes: DHAR3
   Note: Imported from aragem model, gpr from Uniprot

7. glutathione gamma-glutamylaminopeptidase (R00494), EC 3.4.19.13
   H2O, water + Glutathione -> Glutamate + Cys-Gly  (chloroplast)
   Genes: unknown gene
   Note: Evidence and GPR from Uniprot or BRENDA

8. L-glutamate:L-cysteine gamma-ligase (ADP-forming) (R00894), EC 6.3.2.2
   Adenosine 5-triphosphate + Glutamate + Cysteine -> Adenosine 5-diphosphate + Orthophosphate + gamma-L-Glutamyl-L-cysteine  (chloroplast)
   Genes: HYC85_022873